gentisate degradation II in Enterobacter hormaechei
Subsystem of Enterobacter-Hormaechei (paromita98/RECONSTRUCTION-OF-GENOME-SCALE-METABOLIC-MODEL), a genome-scale metabolic model of Enterobacter hormaechei. It holds 3 reactions and 1 gene.

1. (R)-Malate:NAD+ oxidoreductase (decarboxylating), EC 1.1.1.83
   NAD + D-Malate => CO2 + Pyruvate + NADH  (cytosol)

2. (R)-Malate hydro-lyase, EC 4.2.1.31
   D-Malate <=> H2O + Maleate  (cytosol)
   Genes: NZ_CP035385_1_705247_704660

3. Gentisate:oxygen 1,2-oxidoreductase (decyclizing), EC 1.13.11.4
   O2 + Gentisate => H+ + Maleylpyruvate  (cytosol)